Alanine, aspartate and glutamate metabolism in Streptococcus pyogenes STAB1102
Subsystem of 1437008.3 (emmamglass/PATHGENN), a genome-scale metabolic model of Streptococcus pyogenes STAB1102. It holds 12 reactions and 13 genes.
The model file names no subsystems; reactions are grouped by the subsystem or pathway that their identifiers have in BiGG, VMH, KEGG or MetaCyc, so a group may be only a fragment of its pathway.
The model names genes by KEGG entries, such as spf:SpyM50332. These are probably homologs, not this organism's own genes.

1. ALT, EC 2.6.1.2
   2-Oxoglutarate + L-Alanine <=> Pyruvate + L-Glutamate  (cytosol)
   Genes: spf:SpyM50332

2. Glucosamine--Fructose-6-Phosphate Aminotransferase (Isomerizing), EC 2.6.1.16
   L-Glutamine + D-fructose-6-phosphate <=> D-Glucosamine phosphate + L-Glutamate  (cytosol)
   Genes: mas:Mahau_0167 or sps:SPs1109

3. Glutamate-Ammonia Ligase, EC 6.3.1.2
   ATP + NH3 + L-Glutamate => ADP + Phosphate + L-Glutamine + H+  (cytosol)
   Genes: spm:spyM18_1942

4. GLUN, EC 3.5.1.2, 3.5.1.38, 6.3.5.4
   H2O + L-Glutamine => NH3 + L-Glutamate  (cytosol)
   Genes: spy:SPy_0833 or stg:MGAS15252_0671 or haxi:HAALTHF_04080n

5. Succinate-Semialdehyde Dehydrogenase (Nad(P)+), EC 1.2.1.16, 1.2.1.79
   4-Oxobutanoate + H2O + NADP <=> NADPH + Succinate + 2 H+  (cytosol)
   Genes: stg:MGAS15252_0813

6. Succinate-semialdehyde dehydrogenase, EC 1.2.1.16, 1.2.1.24
   H2O + NAD + 4-Oxobutanoate <=> NADH + Succinate + 2 H+  (cytosol)
   Genes: stg:MGAS15252_0813

7. L-Aspartate:ammonia ligase (AMP-forming), EC 6.3.1.1, 6.3.5.4
   ATP + NH3 + L-Aspartate => AMP + L-Asparagine + PPi + 2 H+  (cytosol)
   Genes: spyh:L897_06325

8. ASNN, EC 3.5.1.1, 3.5.1.38
   H2O + L-Asparagine => NH3 + L-Aspartate  (cytosol)
   Genes: lec:LGMK_02530 or stz:SPYALAB49_001509

9. L-Aspartate ammonia-lyase, EC 3.5.1.38, 4.3.1.1
   L-Aspartate <=> NH3 + Fumarate  (cytosol)
   Genes: nev:NTE_00759

10. 2-(Nomega-L-Arginino)Succinate Arginine-Lyase (Fumarate-Forming), EC 4.3.2.1
   L-Argininosuccinate <=> L-Arginine + Fumarate  (cytosol)

11. L-Citrulline:L-aspartate ligase (AMP-forming), EC 6.3.4.5
   ATP + L-Aspartate + Citrulline => L-Argininosuccinate + PPi + AMP + 2 H+  (cytosol)

12. L-Asparagine:2-oxo-acid aminotransferase, EC 2.6.1.14
   2-Oxo acid + L-Asparagine <=> 2-Oxosuccinamate + L-Amino acid  (cytosol)
   Genes: spg:SpyM3_0460